Transport, extracellular in Staphylococcus epidermidis NIHLM040 (part 1 of 2)
Subsystem of AGORA2 Staphylococcus epidermidis NIHLM040, a genome-scale metabolic model of Staphylococcus epidermidis NIHLM040, version 2.01. It holds 173 reactions and 134 genes.

- 2-Oxobutanoate [extracellular space] + proton [extracellular space] <-> 2-Oxobutanoate [cytosol] + proton [cytosol]. 2-Oxobutanoate transport via proton symport, reversible, no gene assigned.
- 4-hydroxybenzoate [extracellular space] + proton [extracellular space] <-> 4-hydroxybenzoate [cytosol] + proton [cytosol]. 4-Hydroxybenzoate transport via proton symport, no gene assigned. MetaNetX MNXR5264.
- Acetaldehyde [extracellular space] <-> Acetaldehyde [cytosol]. Acetaldehyde Reversible Transport, no gene assigned. MetaNetX MNXR95212.
- N-acetyl-D-glucosamine [extracellular space] + Phosphoenolpyruvate [cytosol] -> N-acetyl-D-glucosamine 6-phosphate(2-) [cytosol] + Pyruvate [cytosol]. N-Acetyl-D-glucosamine transport via PEP:Pyr PTS (EC 2.7.1.69), encoded by unknown gene and HMPREF9986_RS09105 and HMPREF9986_RS09105 and HMPREF9986_RS02495. MetaNetX MNXR81468.
- (R)-Acetoin [extracellular space] <-> (R)-Acetoin [cytosol]. R acetoin diffusion, no gene assigned.
- Acetate [extracellular space] <-> Acetate [cytosol]. acetate transporter, no gene assigned.
- Adenosine [extracellular space] + proton [extracellular space] <-> Adenosine [cytosol] + proton [cytosol]. Adenosine Transport Cnt3, encoded by HMPREF9986_RS00640. MetaNetX MNXR491.
- Adenosylcobalamin [extracellular space] + ATP [cytosol] + Water [cytosol] -> Adenosylcobalamin [cytosol] + ADP [cytosol] + proton [cytosol] + hydrogenphosphate [cytosol]. Adenosylcobalamin transport via ABC system, encoded by 979208.3.1780_55.peg. MetaNetX MNXR79875.
- 2-Oxoglutarate [extracellular space] + proton [extracellular space] <-> 2-Oxoglutarate [cytosol] + proton [cytosol]. 2-oxoglutarate reversible transport via symport, encoded by HMPREF9986_RS08100. MetaNetX MNXR599.
- L-alanyl-L-aspartate [extracellular space] + ATP [cytosol] + Water [cytosol] -> ADP [cytosol] + L-alanyl-L-aspartate [cytosol] + proton [cytosol] + hydrogenphosphate [cytosol]. L-alanyl-L-aspartate transport via ABC system, encoded by HMPREF9986_RS06470 or HMPREF9986_RS06460 or HMPREF9986_RS06465 or HMPREF9986_RS07890 or HMPREF9986_RS06475. MetaNetX MNXR66728.
- L-alanyl-L-glutamine [extracellular space] + ATP [cytosol] + Water [cytosol] -> ADP [cytosol] + L-alanyl-L-glutamine [cytosol] + proton [cytosol] + hydrogenphosphate [cytosol]. L-alanyl-L-glutamine transport via ABC system, encoded by HMPREF9986_RS06470 or HMPREF9986_RS06460 or HMPREF9986_RS06465 or HMPREF9986_RS07890 or HMPREF9986_RS06475. MetaNetX MNXR66733.
- L-alanyl-L-glutamate [extracellular space] + ATP [cytosol] + Water [cytosol] -> ADP [cytosol] + L-alanyl-L-glutamate [cytosol] + proton [cytosol] + hydrogenphosphate [cytosol]. L-alanyl-L-glutamate transport via ABC system, encoded by HMPREF9986_RS06470 or HMPREF9986_RS06460 or HMPREF9986_RS06465 or HMPREF9986_RS07890 or HMPREF9986_RS06475. MetaNetX MNXR27782.
- L-alanylglycine [extracellular space] + ATP [cytosol] + Water [cytosol] -> ADP [cytosol] + L-alanylglycine [cytosol] + proton [cytosol] + hydrogenphosphate [cytosol]. L-alanylglycine transport via ABC system, encoded by HMPREF9986_RS06470 or HMPREF9986_RS06460 or HMPREF9986_RS06465 or HMPREF9986_RS07890 or HMPREF9986_RS06475. MetaNetX MNXR66734.
- L-alanyl-L-histidine [extracellular space] + ATP [cytosol] + Water [cytosol] -> ADP [cytosol] + L-alanyl-L-histidine [cytosol] + proton [cytosol] + hydrogenphosphate [cytosol]. L-alanyl-L-histidine transport via ABC system, encoded by HMPREF9986_RS06470 or HMPREF9986_RS06460 or HMPREF9986_RS06465 or HMPREF9986_RS07890 or HMPREF9986_RS06475. MetaNetX MNXR66735.
- L-alanyl-L-leucine [extracellular space] + ATP [cytosol] + Water [cytosol] -> ADP [cytosol] + L-alanyl-L-leucine [cytosol] + proton [cytosol] + hydrogenphosphate [cytosol]. L-alanyl-L-leucine transport via ABC system, encoded by HMPREF9986_RS06470 or HMPREF9986_RS06460 or HMPREF9986_RS06465 or HMPREF9986_RS07890 or HMPREF9986_RS06475. MetaNetX MNXR66736.
- L-alanine [extracellular space] <-> L-alanine [cytosol]. Transport of Alanine via Pat4, encoded by 979208.3.29.peg or 979208.3.542.peg or 979208.3.1598.peg.
- L-alanyl-L-threonine [extracellular space] + ATP [cytosol] + Water [cytosol] -> ADP [cytosol] + L-alanyl-L-threonine [cytosol] + proton [cytosol] + hydrogenphosphate [cytosol]. L-alanyl-L-threonine transport via ABC system, encoded by HMPREF9986_RS06470 or HMPREF9986_RS06460 or HMPREF9986_RS06465 or HMPREF9986_RS07890 or HMPREF9986_RS06475. MetaNetX MNXR79909.
- L-alanine [extracellular space] + proton [extracellular space] -> L-alanine [cytosol] + proton [cytosol]. L-alanine transport in via proton symport, encoded by HMPREF9986_RS10770.
- Arbutin [extracellular space] + Phosphoenolpyruvate [cytosol] -> Arbutin 6-phosphate [cytosol] + Pyruvate [cytosol]. arbutin transport via PEP:Pyr PTS, encoded by HMPREF9986_RS02495 and unknown genes. MetaNetX MNXR27756.
- L-arabinose [extracellular space] + ATP [cytosol] + Water [cytosol] -> ADP [cytosol] + L-arabinose [cytosol] + proton [cytosol] + hydrogenphosphate [cytosol]. L-arabinose transport via ABC system (EC 3.6.3.17), encoded by HMPREF9986_RS10450. MetaNetX MNXR774.
- Arsenobetaine [extracellular space] + ATP [cytosol] + Water [cytosol] -> ADP [cytosol] + Arsenobetaine [cytosol] + proton [cytosol] + hydrogenphosphate [cytosol]. arsenobetaine transport in via ABC system, encoded by unknown gene and HMPREF9986_RS02890 and unknown gene. MetaNetX MNXR79898.
- Arsenobetaine [extracellular space] + proton [extracellular space] <-> Arsenobetaine [cytosol] + proton [cytosol]. arsenobetaine transport in via proton symport, encoded by HMPREF9986_RS08130 or HMPREF9986_RS10805. MetaNetX MNXR79899.
- arsenite [extracellular space] <-> arsenite [cytosol]. arsenite transport via diffusion, encoded by WP_032605889.1 or (HMPREF9986_RS08405 or HMPREF9986_RS01165). MetaNetX MNXR854.
- arsenate [extracellular space] <-> arsenate [cytosol]. Arsenate transport via permease, encoded by WP_032605889.1 or (HMPREF9986_RS01165 or HMPREF9986_RS08405). MetaNetX MNXR66725.
- L-aspartate [extracellular space] + proton [extracellular space] <-> L-aspartate [cytosol] + proton [cytosol]. L-aspartate reversible transport via proton symport, encoded by HMPREF9986_RS03995. MetaNetX MNXR873.
- ATP [cytosol] + Biotin [extracellular space] + Water [cytosol] -> ADP [cytosol] + Biotin [cytosol] + proton [cytosol] + hydrogenphosphate [cytosol]. Biotin transport via ABC system, encoded by 979208.3.1692_16.peg. MetaNetX MNXR27598.
- Benzamide [extracellular space] + proton [extracellular space] <-> Benzamide [cytosol] + proton [cytosol]. Benzamide transport via proton symport, no gene assigned.
- benzoate [cytosol] -> benzoate [extracellular space]. beta-glucuronidase reaction product export Benzoate, no gene assigned.
- calcium(2+) [extracellular space] + proton [cytosol] -> calcium(2+) [cytosol] + proton [extracellular space]. Calcium transport via proton antiport, irreversible, no gene assigned. MetaNetX MNXR1036.
- ATP [cytosol] + Cadmium [cytosol] + Water [cytosol] -> ADP [cytosol] + Cadmium [extracellular space] + proton [cytosol] + hydrogenphosphate [cytosol]. cadmium transport out via ABC system (EC 3.6.3.3, 3.6.3.46), encoded by HMPREF9986_RS01125 or HMPREF9986_RS00205. MetaNetX MNXR19981.
- Cadmium [cytosol] + proton [extracellular space] + potassium [extracellular space] <-> Cadmium [extracellular space] + proton [cytosol] + potassium [cytosol]. cadmium transport out via antiport, reversible, encoded by HMPREF9986_RS00220. MetaNetX MNXR79902.
- potassium [extracellular space] <-> potassium [cytosol]. potassium transport via uniport reversible (facilitated diffusion), no gene assigned. MetaNetX MNXR3189.
- proton [extracellular space] + potassium [cytosol] -> proton [cytosol] + potassium [extracellular space]. potassium proton antiporter irreversible, encoded by HMPREF9986_RS02480.
- proton [extracellular space] + potassium [extracellular space] + Zinc [cytosol] <-> proton [cytosol] + potassium [cytosol] + Zinc [extracellular space]. Zinc transport out via antiport, encoded by HMPREF9986_RS00220. MetaNetX MNXR27629.
- potassium [cytosol] + Ammonium [extracellular space] -> potassium [extracellular space] + Ammonium [cytosol]. ammonium transport out via K+ antiport, encoded by HMPREF9986_RS07620. MetaNetX MNXR83450.
- ATP [cytosol] + Water [cytosol] + Zinc [extracellular space] -> ADP [cytosol] + proton [cytosol] + hydrogenphosphate [cytosol] + Zinc [cytosol]. zinc transport via ABC system (EC 3.6.3.5), encoded by (HMPREF9986_RS04485 or HMPREF9986_RS07840) and HMPREF9986_RS09850 and HMPREF9986_RS09845. MetaNetX MNXR5385.
- ATP [cytosol] + L-cysteinylglycine [extracellular space] + Water [cytosol] -> ADP [cytosol] + L-cysteinylglycine [cytosol] + proton [cytosol] + hydrogenphosphate [cytosol]. L-cysteinylglycine transport via ABC system, encoded by HMPREF9986_RS06470 or HMPREF9986_RS06460 or HMPREF9986_RS06465 or HMPREF9986_RS07890 or HMPREF9986_RS06475. MetaNetX MNXR1130.
- ATP [cytosol] + Choline [extracellular space] + Water [cytosol] -> ADP [cytosol] + Choline [cytosol] + proton [cytosol] + hydrogenphosphate [cytosol]. choline transport via ABC system, encoded by (HMPREF9986_RS07975 or HMPREF9986_RS04220) and (HMPREF9986_RS04235 or HMPREF9986_RS07960) and (HMPREF9986_RS07970 or HMPREF9986_RS04225) and (HMPREF9986_RS04230 or HMPREF9986_RS07965). MetaNetX MNXR1145.
- Choline [extracellular space] + proton [extracellular space] <-> Choline [cytosol] + proton [cytosol]. choline transport via proton symport, reversible, encoded by HMPREF9986_RS11440. MetaNetX MNXR1146.
- ATP [cytosol] + Choline sulfate [extracellular space] + Water [cytosol] -> ADP [cytosol] + Choline sulfate [cytosol] + proton [cytosol] + hydrogenphosphate [cytosol]. Choline ABC transport, encoded by (HMPREF9986_RS07965 or HMPREF9986_RS04230) and (HMPREF9986_RS04225 or HMPREF9986_RS07970) and (HMPREF9986_RS07960 or HMPREF9986_RS04235) and (HMPREF9986_RS07975 or HMPREF9986_RS04220). MetaNetX MNXR1157.
- Carbon dioxide [extracellular space] <-> Carbon dioxide [cytosol]. CO2 Transporter via Diffusion, no gene assigned. MetaNetX MNXR96810.
- Co2+ [cytosol] <-> Co2+ [extracellular space]. cobalt transport in/out via permease (no H+), encoded by HMPREF9986_RS03820 or HMPREF9986_RS03950. MetaNetX MNXR82021.
- ATP [cytosol] + L-Carnitine [extracellular space] + Water [cytosol] -> ADP [cytosol] + L-Carnitine [cytosol] + proton [cytosol] + hydrogenphosphate [cytosol]. L-carnitine transport via ABC system, encoded by (HMPREF9986_RS07960 or HMPREF9986_RS04235) and (HMPREF9986_RS07975 or HMPREF9986_RS04220) and (HMPREF9986_RS07965 or HMPREF9986_RS04230) and (HMPREF9986_RS07970 or HMPREF9986_RS04225). MetaNetX MNXR93923.
- ATP [cytosol] + crotonobetaine [extracellular space] + Water [cytosol] -> ADP [cytosol] + crotonobetaine [cytosol] + proton [cytosol] + hydrogenphosphate [cytosol]. Crotono-betaine ABC transport, encoded by unknown gene and HMPREF9986_RS02890 and unknown gene. MetaNetX MNXR1315.
- L-cysteine [extracellular space] + proton [extracellular space] <-> L-cysteine [cytosol] + proton [cytosol]. L-cysteine reversible transport via proton symport, no gene assigned.
- Cytidine [extracellular space] + proton [extracellular space] <-> Cytidine [cytosol] + proton [cytosol]. Cytidine Transport in via Proton Symport, Reversible, encoded by HMPREF9986_RS00640. MetaNetX MNXR1379.
- Diacetyl [cytosol] + proton [extracellular space] -> Diacetyl [extracellular space] + proton [cytosol]. diacetyl transport out via proton antiport, no gene assigned.
- 2-deoxyadenosine [extracellular space] + proton [extracellular space] <-> 2-deoxyadenosine [cytosol] + proton [cytosol]. deoxyadenosine transport in via proton symport reversible, encoded by HMPREF9986_RS00640 and unknown gene. MetaNetX MNXR1406.
- D-alanine [extracellular space] + proton [extracellular space] <-> D-alanine [cytosol] + proton [cytosol]. D-Alanine Transport via Proton Symport, encoded by (HMPREF9986_RS09245 or HMPREF9986_RS11610 or HMPREF9986_RS04170) or HMPREF9986_RS10770 or ((HMPREF9986_RS09245 or HMPREF9986_RS04170 or HMPREF9986_RS11610) and unknown gene). MetaNetX MNXR97135.
- Deoxycytidine [extracellular space] + proton [extracellular space] <-> Deoxycytidine [cytosol] + proton [cytosol]. deoxycytidine transport in via proton symport reversible, encoded by HMPREF9986_RS00640. MetaNetX MNXR1480.
- ATP [cytosol] + Dextrin [extracellular space] + Water [cytosol] -> ADP [cytosol] + Dextrin [cytosol] + proton [cytosol] + hydrogenphosphate [cytosol]. Dextrin uptake via ABC transporter, no gene assigned.
- ATP [cytosol] + Gemcitabine [extracellular space] + Water [cytosol] -> ADP [cytosol] + Gemcitabine [cytosol] + proton [cytosol] + hydrogenphosphate [cytosol]. Gemcitabine (2,2-difluorodeoxycytidine) Purine nucleoside ABC transporter, no gene assigned.
- 2,2-Difluorodeoxyuridine [cytosol] -> 2,2-Difluorodeoxyuridine [extracellular space]. 2,2-Difluorodeoxyuridine export, no gene assigned.
- Deoxyguanosine [extracellular space] + proton [extracellular space] -> Deoxyguanosine [cytosol] + proton [cytosol]. deoxyguanosine transport in via proton symport, encoded by HMPREF9986_RS00640. MetaNetX MNXR1529.
- Deoxyinosine [extracellular space] + proton [extracellular space] -> Deoxyinosine [cytosol] + proton [cytosol]. deoxyinosine transport in via proton symport, encoded by HMPREF9986_RS00640. MetaNetX MNXR1603.
- proton [extracellular space] + D-serine [extracellular space] <-> proton [cytosol] + D-serine [cytosol]. d_Serine transport via proton symport, encoded by HMPREF9986_RS11610 or HMPREF9986_RS04170 or HMPREF9986_RS09245. MetaNetX MNXR1803.
- Deoxyuridine [extracellular space] + proton [extracellular space] -> Deoxyuridine [cytosol] + proton [cytosol]. deoxyuridine transport in via proton symport, encoded by HMPREF9986_RS00640. MetaNetX MNXR1815.
- proton [extracellular space] + D-lactate [extracellular space] <-> proton [cytosol] + D-lactate [cytosol]. D-Lactate Transport via Proton Symport, no gene assigned. MetaNetX MNXR97838.
- Ethanol [extracellular space] + proton [extracellular space] <-> Ethanol [cytosol] + proton [cytosol]. ethanol reversible transport via proton symport, no gene assigned.
- L-Fucose 1-phosphate [extracellular space] + 2 hydrogenphosphate [cytosol] <-> L-Fucose 1-phosphate [cytosol] + 2 hydrogenphosphate [extracellular space]. Fucose 1-phosphate transport via phosphate antiport, encoded by HMPREF9986_RS00090. MetaNetX MNXR2335.
- ATP [cytosol] + Fe2+ [extracellular space] + Water [cytosol] -> ADP [cytosol] + Fe2+ [cytosol] + proton [cytosol] + hydrogenphosphate [cytosol]. iron (II) transport via ABC system, encoded by HMPREF9986_RS07830 or (HMPREF9986_RS04690 or WP_002456696.1). MetaNetX MNXR2211.
- ATP [cytosol] + Fe3+ [extracellular space] + Water [cytosol] -> ADP [cytosol] + Fe3+ [cytosol] + proton [cytosol] + hydrogenphosphate [cytosol]. iron (III) transport via ABC system (EC 3.6.3.30), no gene assigned. MetaNetX MNXR2227.
- ATP [cytosol] + Ferrichrome [extracellular space] + Water [cytosol] -> ADP [cytosol] + Ferrichrome [cytosol] + proton [cytosol] + hydrogenphosphate [cytosol]. Ferrichrome transport via ABC module, encoded by ((HMPREF9986_RS02945 or HMPREF9986_RS02950) and (HMPREF9986_RS10675 or HMPREF9986_RS02960) and HMPREF9986_RS02955) or (HMPREF9986_RS03295 and HMPREF9986_RS03300) or HMPREF9986_RS03305. MetaNetX MNXR2233.
- ATP [cytosol] + 2 Citrate [extracellular space] + Fe3+ [extracellular space] + Water [cytosol] -> ADP [cytosol] + 2 Citrate [cytosol] + Fe3+ [cytosol] + proton [cytosol] + hydrogenphosphate [cytosol]. iron (III) dicitrate transport via ABC system, encoded by HMPREF9986_RS08625. MetaNetX MNXR2236.
- ATP [cytosol] + Folate [cytosol] + Water [cytosol] -> ADP [cytosol] + Folate [extracellular space] + proton [cytosol] + hydrogenphosphate [cytosol]. Folate Transport by ABCa11, encoded by 979208.3.1754_27.peg or 979208.3.1755_27.peg or 979208.3.1756_26.peg.
- Formate [extracellular space] + proton [extracellular space] <-> Formate [cytosol] + proton [cytosol]. formate transport in via proton symport, encoded by HMPREF9986_RS04085. MetaNetX MNXR2278.
- D-Fructose [extracellular space] + Phosphoenolpyruvate [cytosol] -> D-Fructose 1-phosphate [cytosol] + Pyruvate [cytosol]. D-fructose transport via PEP:Pyr PTS, encoded by HMPREF9986_RS11790 and HMPREF9986_RS11790 and HMPREF9986_RS11790 and unknown gene and HMPREF9986_RS02495. MetaNetX MNXR82881.
- D-Glucose 6-phosphate [extracellular space] + 2 hydrogenphosphate [cytosol] -> D-Glucose 6-phosphate [cytosol] + 2 hydrogenphosphate [extracellular space]. Glucose-6-phosphate transport via phosphate antiport, encoded by HMPREF9986_RS00090. MetaNetX MNXR69086.
- galactitol [extracellular space] + Phosphoenolpyruvate [cytosol] -> Galactitol 1-phosphate [cytosol] + Pyruvate [cytosol]. Galactitol transport via PEP:Pyr PTS, encoded by unknown genes and HMPREF9986_RS02495 and unknown gene. MetaNetX MNXR2532.
- D-Glucosamine [extracellular space] + Phosphoenolpyruvate [cytosol] -> D-Glucosamine 6-phosphate [cytosol] + Pyruvate [cytosol]. D-glucosamine transport via PEP:Pyr PTS, encoded by HMPREF9986_RS02495 and unknown gene. MetaNetX MNXR2545.
- ATP [cytosol] + gamma-butyrobetaine [extracellular space] + Water [cytosol] -> ADP [cytosol] + gamma-butyrobetaine [cytosol] + proton [cytosol] + hydrogenphosphate [cytosol]. gbbtn[c] ABC transport, encoded by HMPREF9986_RS02890 and unknown genes. MetaNetX MNXR93926.
- glycolaldehyde [extracellular space] <-> glycolaldehyde [cytosol]. Glycoaldehydye reversible transport, no gene assigned. MetaNetX MNXR2566.
- D-gluconate [extracellular space] + proton [extracellular space] <-> D-gluconate [cytosol] + proton [cytosol]. D-gluconate transport via proton symport, reversible, encoded by HMPREF9986_RS04370. MetaNetX MNXR2667.
- ATP [cytosol] + D-glucose [extracellular space] + Water [cytosol] -> ADP [cytosol] + D-glucose [cytosol] + proton [cytosol] + hydrogenphosphate [cytosol]. D-glucose transport via ABC system (EC 3.6.3.17), encoded by HMPREF9986_RS10450. MetaNetX MNXR93922.
- D-glucose [extracellular space] + Phosphoenolpyruvate [cytosol] -> D-Glucose 6-phosphate [cytosol] + Pyruvate [cytosol]. D-glucose transport via PEP:Pyr PTS, encoded by ((HMPREF9986_RS10420 or HMPREF9986_RS04630) and HMPREF9986_RS04630 and HMPREF9986_RS04630) or (unknown gene and (HMPREF9986_RS04630 or HMPREF9986_RS10420) and HMPREF9986_RS02495 and HMPREF9986_RS04630 and HMPREF9986_RS04630). MetaNetX MNXR93928.
- ATP [cytosol] + L-glutamate [extracellular space] + Water [cytosol] -> ADP [cytosol] + L-glutamate [cytosol] + proton [cytosol] + hydrogenphosphate [cytosol]. L-glutamate transport via ABC system (EC 3.6.3.21), encoded by HMPREF9986_RS07450. MetaNetX MNXR39726.
- L-glutamate [extracellular space] + proton [extracellular space] <-> L-glutamate [cytosol] + proton [cytosol]. L-glutamate transport via proton symport, reversible, encoded by HMPREF9986_RS03995. MetaNetX MNXR31615.
- ATP [cytosol] + Glycyl-L-asparagine [extracellular space] + Water [cytosol] -> ADP [cytosol] + Glycyl-L-asparagine [cytosol] + proton [cytosol] + hydrogenphosphate [cytosol]. Glycyl-L-asparagine transport via ABC system, encoded by HMPREF9986_RS06470 or HMPREF9986_RS06460 or HMPREF9986_RS06465 or HMPREF9986_RS07890 or HMPREF9986_RS06475. MetaNetX MNXR66738.
- ATP [cytosol] + Glycyl-L-aspartate [extracellular space] + Water [cytosol] -> ADP [cytosol] + Glycyl-L-aspartate [cytosol] + proton [cytosol] + hydrogenphosphate [cytosol]. Glycyl-L-aspartate transport via ABC system, encoded by HMPREF9986_RS06470 or HMPREF9986_RS06460 or HMPREF9986_RS06465 or HMPREF9986_RS07890 or HMPREF9986_RS06475. MetaNetX MNXR66732.
- ATP [cytosol] + glycine betaine [extracellular space] + Water [cytosol] -> ADP [cytosol] + glycine betaine [cytosol] + proton [cytosol] + hydrogenphosphate [cytosol]. Glycine betaine transport via ABC system, encoded by (HMPREF9986_RS02890 and unknown genes or HMPREF9986_RS02890. MetaNetX MNXR2744.
- glycine betaine [extracellular space] + proton [extracellular space] <-> glycine betaine [cytosol] + proton [cytosol]. Glycine betaine transport via proton symport, reversible, encoded by HMPREF9986_RS10805 or HMPREF9986_RS08130. MetaNetX MNXR2745.
- Glycerol 3-phosphate [extracellular space] + proton [extracellular space] -> Glycerol 3-phosphate [cytosol] + proton [cytosol]. glycerol-3-phosphate transport in via proton symport irreversible, encoded by HMPREF9986_RS04385 or WP_002498471.1.
- ATP [cytosol] + Gly-Cys [extracellular space] + Water [cytosol] -> ADP [cytosol] + Gly-Cys [cytosol] + proton [cytosol] + hydrogenphosphate [cytosol]. Gly-Cys ABC transporter, encoded by HMPREF9986_RS06470 or HMPREF9986_RS06460 or HMPREF9986_RS06465 or HMPREF9986_RS07890 or HMPREF9986_RS06475. MetaNetX MNXR29608.
- Glycerol [cytosol] <-> Glycerol [extracellular space]. Glycerol Transport via Channel, encoded by HMPREF9986_RS05695. MetaNetX MNXR100343.
- ATP [cytosol] + Glycyl-L-glutamine [extracellular space] + Water [cytosol] -> ADP [cytosol] + Glycyl-L-glutamine [cytosol] + proton [cytosol] + hydrogenphosphate [cytosol]. Glycyl-L-glutamine transport via ABC system, encoded by HMPREF9986_RS06470 or HMPREF9986_RS06460 or HMPREF9986_RS06465 or HMPREF9986_RS07890 or HMPREF9986_RS06475. MetaNetX MNXR66739.